One subsystem of EMBL GEMs Megasphaera massiliensis NP3, a genome-scale metabolic model of Megasphaera massiliensis NP3: 4 reactions and 1 gene.
The model file names no subsystems; reactions are grouped by the subsystem or pathway that their identifiers have in BiGG, VMH, KEGG or MetaCyc, so a group may be only a fragment of its pathway.

- Coenzyme A + 4 H+ + O-Succinylbenzoyl-CoA ⇌ Succinyl-CoA + Benzoyl-CoA in the cytosol. Benzoylsuccinyl-CoA thiolase, no gene assigned.
- 4 H+ + Succinyl-CoA + Benzoate ⇌ Succinate + Benzoyl-CoA in the cytosol. Succinyl:benzoate CoA transferase, encoded by WP_044505303.1.
- 4-Hydroxybenzoate + Succinyl-CoA ⇌ Succinate + 4 hydroxybenoyl CoA in the cytosol. Succinyl:4-hydroxybenzoate CoA transferase, encoded by WP_044505303.1.
- 6 H+ + 4 hydroxybenoyl CoA + Ferredoxin (reduced form 4:2) → H2O + Benzoyl-CoA + Ferredoxin (oxidized form 4:2) in the cytosol. 4-hydroxybenzoylCoA reducatse, no gene assigned.

Subsystem: Aromatic Compound degradation